One subsystem of Leaf374 (apachecolab/GEM-Generation-Pipeline), a genome-scale metabolic model of an organism or community that the file does not name: 68 reactions and 68 genes.

1. Adenylate kinase, EC 2.7.4.3
   AMP + ATP ⇌ 2 ADP  (cytosol)
   Genes: WP_056862091.1

2. Adentylate kinase (GTP), EC 2.7.4.10, 2.7.4.4
   AMP + GTP ⇌ ADP + GDP  (cytosol)
   Genes: WP_056862091.1

3. Adenylate cyclase, EC 4.6.1.1
   ATP → CAMP + Diphosphate  (cytosol)
   Genes: WP_056863281.1 or WP_056863912.1 or WP_056864482.1 or WP_056904770.1 or WP_228941483.1 or WP_228943359.1

4. 3',5'-cyclic-nucleotide phosphodiesterase, EC 3.1.4.17, 3.1.4.53
   CAMP + H_2O → AMP + H+  (cytosol)

5. Cytidylate kinase (CMP), EC 2.7.4.14, 2.7.4.25
   ATP + CMP ⇌ ADP + CDP  (cytosol)
   Genes: WP_056864711.1

6. Nucleoside-diphosphate kinase (ATP:CDP), EC 2.7.4.6
   ATP + CDP ⇌ ADP + CTP  (cytosol)
   Genes: WP_193661368.1

7. DCTP deaminase, EC 3.5.4.13
   CTP + H_2O + H+ → Ammonium + UTP  (cytosol)
   Genes: WP_056864915.1

8. CTP synthase  NH3, EC 6.3.4.2
   ATP + Ammonium + UTP → ADP + CTP + 2 H+ + Phosphate  (cytosol)
   Genes: WP_056864521.1

9. Nucleoside-diphosphate kinase (ATP:UDP), EC 2.7.4.6
   ATP + UDP ⇌ ADP + UTP  (cytosol)
   Genes: WP_193661368.1

10. Ribonucleoside-diphosphate reductase (CDP), EC 1.17.4.1
   CDP + Reduced thioredoxin → DCDP + H_2O + Oxidized thioredoxin  (cytosol)
   Genes: WP_056904882.1 or WP_165699054.1 or WP_228941367.1

11. Cytidylate kinase (dCMP), EC 2.7.4.13, 2.7.4.14, 2.7.4.25
   ATP + DCMP ⇌ ADP + DCDP  (cytosol)
   Genes: WP_056864711.1

12. Nucleoside-diphosphate kinase (ATP:dCDP), EC 2.7.4.6
   ATP + DCDP ⇌ ADP + DCTP  (cytosol)
   Genes: WP_193661368.1

13. DCTP deaminase, EC 3.5.4.13
   DCTP + H_2O + H+ → DUTP + Ammonium  (cytosol)
   Genes: WP_056864915.1

14. Nucleoside-diphosphate kinase (ATP:dUDP), EC 2.7.4.6
   ATP + DUDP ⇌ ADP + DUTP  (cytosol)
   Genes: WP_193661368.1

15. Adenine deaminase, EC 3.5.4.2
   Adenine + H_2O + H+ → Hypoxanthine + Ammonium  (cytosol)
   Genes: WP_056903589.1

16. Hypoxanthine dehydrogenase, EC 1.17.1.4
   H_2O + Hypoxanthine + NAD+ → H+ + NADH + Xanthine  (cytosol)
   Genes: WP_056863350.1 or WP_056865835.1 or WP_228941693.1

17. Purine-nucleoside phosphorylase (Xanthosine), EC 2.4.2.-, 2.4.2.1
   Phosphate + Xanthosine ⇌ Alpha-D-Ribose 1-phosphate + Xanthine  (cytosol)
   Genes: WP_056863891.1

18. Purine-nucleoside phosphorylase (Adenosine), EC 2.4.2.1
   Adenosine + Phosphate ⇌ Adenine + Alpha-D-Ribose 1-phosphate  (cytosol)
   Genes: WP_056863891.1

19. ADPglucose diphosphatase, EC 3.6.1.13, 3.6.1.21, 3.6.1.9
   ADPglucose + H_2O → AMP + D-Glucose 1-phosphate + 2 H+  (cytosol)

20. ADPribose diphosphatase, EC 3.6.1.13
   ADPribose + H_2O → AMP + 2 H+ + Alpha-D-Ribose 5-phosphate  (cytosol)
   Genes: WP_228943051.1 or WP_228943249.1

21. Ap4A hydrolase, EC 3.6.1.41
   P1,P4-Bis(5'-adenosyl) tetraphosphate + H_2O → 2 ADP + 2 H+  (cytosol)
   Genes: WP_056863637.1

22. 3',5'-bisphosphate nucleotidase, EC 3.1.3.7, 3.1.3.97
   H_2O + Adenosine 3',5'-bisphosphate → AMP + Phosphate  (cytosol)
   Genes: WP_056863792.1

23. 3'-Phospho-5'-adenylyl sulfate 3'-phosphohydrolase, EC 3.1.3.7
   H_2O + 3'-Phosphoadenylyl sulfate → Adenosine 5'-phosphosulfate + Phosphate  (cytosol)
   Genes: WP_056863792.1

24. Adenylyl-sulfate kinase, EC 2.7.1.25
   Adenosine 5'-phosphosulfate + ATP → ADP + H+ + 3'-Phosphoadenylyl sulfate  (cytosol)
   Genes: WP_056863430.1 or WP_228942698.1

25. Deoxyadenosine deaminase, EC 3.5.4.4
   Deoxyadenosine + H_2O + H+ → Deoxyinosine + Ammonium  (cytosol)
   Genes: WP_056903589.1

26. Guanosine 3'-diphosphate 5'-triphosphate 3'-diphosphatase, EC 3.1.7.2
   Guanosine 3'-diphosphate 5'-triphosphate + H_2O → GTP + Diphosphate  (cytosol)
   Genes: WP_228942216.1

27. GMP synthase, EC 6.3.5.2
   ATP + L-Glutamine + H_2O + Xanthosine 5'-phosphate → AMP + L-Glutamate + GMP + 2 H+ + Diphosphate  (cytosol)
   Genes: WP_056903665.1 or WP_193661795.1 or WP_228942106.1

28. Guanylate kinase (GMP:ATP), EC 2.7.4.8
   ATP + GMP ⇌ ADP + GDP  (cytosol)
   Genes: WP_056862999.1

29. 5'-nucleotidase (GMP), EC 3.1.3.5
   GMP + H_2O → Guanosine + Phosphate  (cytosol)
   Genes: WP_056865892.1 or WP_228941077.1

30. GTP diphosphohydrolase, EC 3.6.1.5
   GTP + 2 H_2O → GMP + 2 H+ + 2 Phosphate  (cytosol)
   Genes: WP_056862989.1

31. IMP dehydrogenase, EC 1.1.1.205
   H_2O + IMP + NAD+ → H+ + NADH + Xanthosine 5'-phosphate  (cytosol)
   Genes: WP_056863822.1 or WP_228942461.1 or WP_228943139.1 or (WP_056863821.1 and WP_056863822.1 and WP_228941494.1)

32. GMP synthase, EC 6.3.5.2
   ATP + Ammonium + Xanthosine 5'-phosphate → AMP + GMP + 2 H+ + Diphosphate  (cytosol)
   Genes: WP_193661795.1 or WP_228942106.1

33. 5'-nucleotidase (XMP), EC 3.1.3.5
   H_2O + Xanthosine 5'-phosphate → Phosphate + Xanthosine  (cytosol)
   Genes: WP_228941077.1

34. 5'-nucleotidase (dIMP)
   DIMP C10H12N4O7P + H_2O → Deoxyinosine + Phosphate  (cytosol)

35. 5'-nucleotidase (dAMP), EC 3.1.3.5, 3.1.3.89
   DAMP + H_2O → Deoxyadenosine + Phosphate  (cytosol)
   Genes: WP_228941077.1

36. 5'-nucleotidase (AMP), EC 3.1.3.5
   AMP + H_2O → Adenosine + Phosphate  (cytosol)
   Genes: WP_056865892.1 or WP_228941077.1 or WP_228941612.1

37. Adenosine kinase, EC 2.7.1.20, 2.7.1.74
   Adenosine + ATP → ADP + AMP + H+  (cytosol)
   Genes: WP_056862091.1 or WP_056862921.1

38. 5'-nucleotidase (dGMP), EC 3.1.3.5, 3.1.3.89
   DGMP + H_2O → Deoxyguanosine + Phosphate  (cytosol)
   Genes: WP_228941077.1

39. ATP deoxyguanosine 5'-phosphotransferase
   ATP + Deoxyguanosine → ADP + DGMP + H+  (cytosol)

40. Deoxyguanylate kinase (dGMP:ATP), EC 2.7.4.12, 2.7.4.13, 2.7.4.8
   ATP + DGMP ⇌ ADP + DGDP  (cytosol)
   Genes: WP_056862999.1

41. Nucleoside-diphosphate kinase (ATP:dGDP), EC 2.7.4.6
   ATP + DGDP ⇌ ADP + DGTP  (cytosol)
   Genes: WP_193661368.1

42. Nucleoside triphosphate tripolyhydrolase, EC 3.1.5.1
   DGTP + H_2O → Deoxyguanosine + Inorganic triphosphate  (cytosol)
   Genes: WP_228942582.1

43. Adenylate kinase (Inorganic triphosphate), EC 2.7.4.3
   AMP + Inorganic triphosphate ⇌ ADP + Diphosphate  (cytosol)
   Genes: WP_056862091.1

44. Adenylate kinase (Inorganic triphosphate)
   AMP + Inorganic triphosphate ⇌ ADP + Diphosphate  (cytosol)
   Genes: WP_056862091.1

45. Nucleoside-triphosphatase (GTP), EC 3.6.1.15, 3.6.1.5, 3.6.5.1, 3.6.5.2, 3.6.5.3, 3.6.5.4, 3.6.5.5, 3.6.5.6
   GTP + H_2O → GDP + H+ + Phosphate  (cytosol)
   Genes: WP_056862837.1 or WP_056903822.1 or WP_193662169.1 or WP_228941191.1 or WP_228941768.1 or WP_228943470.1 or (WP_056862065.1 and WP_056863411.1 and WP_056864187.1)

46. Nucleoside triphosphate pyrophosphorylase (ditp), EC 3.6.1.-, 3.6.1.66
   DITP(4-) + H_2O → DIMP C10H12N4O7P + H+ + Diphosphate  (cytosol)
   Genes: WP_228941185.1

47. Nucleoside triphosphate pyrophosphorylase (xtp), EC 3.6.1.-, 3.6.1.66
   H_2O + XTP → H+ + Diphosphate + Xanthosine 5'-phosphate  (cytosol)
   Genes: WP_228941185.1

48. Nucleoside triphosphate pyrophosphorylase (dttp), EC 3.6.1.19, 3.6.1.9
   DTTP + H_2O → DTMP + H+ + Diphosphate  (cytosol)
   Genes: WP_228941931.1 or WP_228942216.1 or WP_228942334.1 or WP_228942615.1

49. DTMP kinase, EC 2.7.4.12, 2.7.4.13, 2.7.4.9
   ATP + DTMP ⇌ ADP + DTDP  (cytosol)
   Genes: WP_228941624.1

50. Nucleoside-diphosphate kinase (ATP:dTDP), EC 2.7.4.6
   ATP + DTDP ⇌ ADP + DTTP  (cytosol)
   Genes: WP_193661368.1

51. Nucleoside triphosphate pyrophosphorylase (itp), EC 3.6.1.-, 3.6.1.8, 3.6.1.9
   H_2O + ITP → H+ + IMP + Diphosphate  (cytosol)
   Genes: WP_228941185.1

52. Adenylosuccinate synthase, EC 6.3.4.4
   L-Aspartate + GTP + IMP → N6-(1,2-Dicarboxyethyl)-AMP + GDP + 2 H+ + Phosphate  (cytosol)
   Genes: WP_056863570.1

53. 3',5'-cyclic-nucleotide phosphodiesterase, EC 3.1.4.17, 3.1.4.35
   3',5'-Cyclic GMP + H_2O → GMP + H+  (cytosol)
   Genes: WP_228942830.1

54. Guanosine-3',5'-bis(diphosphate) 3'-diphosphatase, EC 3.1.7.2
   H_2O + Guanosine 3',5'-bis(diphosphate) → GDP + Diphosphate  (cytosol)
   Genes: WP_228941715.1 or WP_228942216.1

55. Thioredoxin reductase (NADPH), EC 1.6.4.5, 1.8.1.9
   H+ + NADPH + Oxidized thioredoxin → NADP+ + Reduced thioredoxin  (cytosol)
   Genes: WP_056864844.1 or WP_165699054.1 or WP_228941367.1 or WP_228942002.1 or WP_228942204.1 or WP_228943108.1 or WP_228943234.1

56. Ribonucleoside-diphosphate reductase (ADP), EC 1.17.4.1
   ADP + Reduced thioredoxin → DADP + H_2O + Oxidized thioredoxin  (cytosol)
   Genes: WP_056904882.1 or WP_165699054.1 or WP_228941367.1

57. Adenylate kinase (d form)
   DAMP + DATP ⇌ 2 DADP  (cytosol)
   Genes: WP_056862091.1

58. Nucleoside-diphosphate kinase (ATP:dADP), EC 2.7.4.6
   ATP + DADP ⇌ ADP + DATP  (cytosol)
   Genes: WP_193661368.1

59. Ribonucleoside-diphosphate reductase (GDP), EC 1.17.4.1
   GDP + Reduced thioredoxin → DGDP + H_2O + Oxidized thioredoxin  (cytosol)
   Genes: WP_056904882.1 or WP_165699054.1 or WP_228941367.1

60. Ribonucleoside-diphosphate reductase (UDP), EC 1.17.4.1
   Reduced thioredoxin + UDP → DUDP + H_2O + Oxidized thioredoxin  (cytosol)
   Genes: WP_056904882.1 or WP_165699054.1 or WP_228941367.1

61. Deoxyuridine kinase (ATP:Deoxyuridine), EC 2.7.1.145, 2.7.1.21
   ATP + Deoxyuridine → ADP + DUMP + H+  (cytosol)
   Genes: WP_056904469.1

62. Thymidylate synthase, EC 2.1.1.45
   DUMP + 5,10-Methylenetetrahydrofolate → 7,8-Dihydrofolate + DTMP  (cytosol)
   Genes: WP_056862697.1

63. Guanylate cyclase, EC 4.6.1.1, 4.6.1.2
   GTP → 3',5'-Cyclic GMP + Diphosphate  (cytosol)
   Genes: WP_056864482.1 or WP_228941282.1

64. Nucleoside-diphosphate kinase (ATP:GDP), EC 2.7.4.6
   ATP + GDP ⇌ ADP + GTP  (cytosol)
   Genes: WP_193661368.1

65. Nucleoside diphosphate kinase  ATPIDP, EC 2.7.4.6
   ATP + IDP ⇌ ADP + ITP  (cytosol)
   Genes: WP_193661368.1

66. Sulfate adenylyltransferase, EC 2.7.7.4
   ATP + H+ + Sulfate → Adenosine 5'-phosphosulfate + Diphosphate  (cytosol)
   Genes: WP_056863430.1 and WP_056863431.1

67. Thymidine kinase (ATP:thymidine), EC 2.7.1.145, 2.7.1.21
   ATP + Thymidine → ADP + DTMP + H+  (cytosol)
   Genes: WP_056904469.1

68. UMP kinase, EC 2.7.4.14, 2.7.4.22, 2.7.4.4
   ATP + UMP ⇌ ADP + UDP  (cytosol)
   Genes: WP_056864711.1 or (WP_056862385.1 and WP_056864711.1)

Genes: WP_056903589.1, WP_056862091.1, WP_056863281.1, WP_056863912.1, WP_056864482.1, WP_056904770.1, WP_228941483.1, WP_228943359.1, WP_056862921.1, WP_228943051.1, WP_228943249.1, WP_056863430.1, WP_228942698.1, WP_056863570.1, WP_056863637.1, WP_056863792.1, WP_056864521.1, WP_056864711.1, WP_056864915.1, WP_056862999.1, WP_228941624.1, WP_056904469.1, WP_228942216.1, WP_193661795.1, WP_228942106.1, WP_056903665.1, WP_056862989.1, WP_228941282.1, WP_056863350.1, WP_056865835.1, WP_228941693.1, WP_056863822.1, WP_228942461.1, WP_228943139.1, WP_056863821.1, WP_228941494.1, WP_193661368.1, WP_228941077.1, WP_056865892.1, WP_228941612.1, WP_056862837.1, WP_056903822.1, WP_193662169.1, WP_228941191.1, WP_228941768.1, WP_228943470.1, WP_056862065.1, WP_056863411.1, WP_056864187.1, WP_228941185.1, WP_228941931.1, WP_228942334.1, WP_228942615.1, WP_228942582.1, WP_228942830.1, WP_228941715.1, WP_056863891.1, WP_056904882.1, WP_165699054.1, WP_228941367.1, WP_056863431.1, WP_056862697.1, WP_056864844.1, WP_228942002.1, WP_228942204.1, WP_228943108.1, WP_228943234.1, WP_056862385.1

Subsystem: Nucleotide interconversion